Cardiolipin Biosynthesis CL(a-13:0/a-13:0/a-15:0/i-16:0) (SMP0043689, PW044593)

Organism: Homo sapiens
Category: Metabolite Pathway / Disease

Reactions
1. NADH + Dihydroxyacetone phosphate + Hydrogen Ion => NAD + Glycerol 3-phosphate; catalysed by Glycerol-3-phosphate dehydrogenase [NAD(+)], cytoplasmic (GPD1)
2. Anteisotridecanoyl-CoA + Glycerol 3-phosphate => Coenzyme A + LPA(a-13:0/0:0); catalysed by Glycerol-3-phosphate acyltransferase 1, mitochondrial (GPAM)
3. Anteisotridecanoyl-CoA + LPA(a-13:0/0:0) => Coenzyme A + PA(a-13:0/a-13:0); catalysed by 1-acyl-sn-glycerol-3-phosphate acyltransferase epsilon (AGPAT5)
4. Cytidine triphosphate + PA(a-13:0/a-13:0) => CDP-DG(a-13:0/a-13:0) + Pyrophosphate; catalysed by Phosphatidate cytidylyltransferase 2 (CDS2); EC 2.7.7.41
5. CDP-DG(a-13:0/a-13:0) + Glycerol 3-phosphate => Cytidine monophosphate + PGP(a-13:0/a-13:0); catalysed by CDP-diacylglycerol--glycerol-3-phosphate 3-phosphatidyltransferase, mitochondrial (PGS1); EC 2.7.8.5
6. Water + PGP(a-13:0/a-13:0) => Phosphate + PG(a-13:0/a-13:0); catalysed by Phosphatidylglycerophosphatase and protein-tyrosine phosphatase 1 (PTPMT1)
7. CDP-DG(a-15:0/i-16:0) + PG(a-13:0/a-13:0) => Cytidine monophosphate + CL(a-13:0/a-13:0/a-15:0/i-16:0); catalysed by Cardiolipin synthase (CRLS1)

Linked pathways
Glycolysis via Dihydroxyacetone phosphate

Proteins
Phosphatidate cytidylyltransferase 2 (CDS2, O95674); Cardiolipin synthase (CRLS1, Q9UJA2); CDP-diacylglycerol--glycerol-3-phosphate 3-phosphatidyltransferase, mitochondrial (PGS1, Q32NB8); Glycerol-3-phosphate acyltransferase 1, mitochondrial (GPAM, Q9HCL2); Glycerol-3-phosphate dehydrogenase [NAD(+)], cytoplasmic (GPD1, P21695); Phosphatidylglycerophosphatase and protein-tyrosine phosphatase 1 (PTPMT1, Q8WUK0); 1-acyl-sn-glycerol-3-phosphate acyltransferase epsilon (AGPAT5, Q9NUQ2)

Metabolites
Anteisotridecanoyl-CoA; CDP-DG(a-13:0/a-13:0); CDP-DG(a-15:0/i-16:0); CL(a-13:0/a-13:0/a-15:0/i-16:0); Coenzyme A; Cytidine monophosphate; Cytidine triphosphate; Dihydroxyacetone phosphate; Glycerol 3-phosphate; Hydrogen Ion; LPA(a-13:0/0:0); NAD; NADH; PA(a-13:0/a-13:0); PG(a-13:0/a-13:0); PGP(a-13:0/a-13:0); Phosphate; Pyrophosphate; Water

Summary
Cardiolipin (CL) is an important component of the inner mitochondrial membrane where it constitutes about 20% of the total lipid composition. It is essential for the optimal function of numerous enzymes that are involved in mitochondrial energy metabolism. (Wikipedia) Cardiolipin biosynthesis occurs mainly in the mitochondria, but there also exists an alternative synthesis route for CDP-diacylglycerol that takes place in the endoplasmic reticulum. This second route may supplement this pathway. All membrane-localized enzymes are coloured dark green in the image. First, dihydroxyacetone phosphate (or glycerone phosphate) from glycolysis is used by the cytosolic enzyme glycerol-3-phosphate dehydrogenase [NAD(+)] to synthesize sn-glycerol 3-phosphate. Second, the mitochondrial outer membrane enzyme glycerol-3-phosphate acyltransferase esterifies an acyl-group to the sn-1 position of sn-glycerol 3-phosphate to form 1-acyl-sn-glycerol 3-phosphate (lysophosphatidic acid or LPA). Third, the enzyme 1-acyl-sn-glycerol-3-phosphate acyltransferase converts LPA into phosphatidic acid (PA or 1,2-diacyl-sn-glycerol 3-phosphate) by esterifying an acyl-group to the sn-2 position of the glycerol backbone. PA is then transferred to the inner mitochondrial membrane to continue cardiolipin synthesis. Fourth, magnesium-dependent phosphatidate cytidylyltransferase catalyzes the conversion of PA into CDP-diacylglycerol. Fifth, CDP-diacylglycerol--glycerol-3-phosphate 3-phosphatidyltransferase synthesizes phosphatidylglycerophosphate (PGP). Sixth, phosphatidylglycerophosphatase and protein-tyrosine phosphatase dephosphorylates PGP to form phosphatidylglycerol (PG). Last, cardiolipin synthase catalyzes the synthesis of cardiolipin by transferring a phosphatidyl group from a second CDP-diacylglycerol to PG. It requires a divalent metal cation cofactor. Newly synthesized cardiolipins undergo remodeling, a process carried out by the enzyme tafazzin. A mutated tafazzin gene disrupts this post-synthetic remodeling and causes Barth syndrome (BTHS), an X-linked human disease (PMID: 16973164). BTHS patients seem to lack acyl specificity and consequently, many potential cardiolipin species can exist (PMID: 16226238).

References
PMID 16678169, PMID 21173190, PMID 22409430, PMID 18238778, PMID 16460752, PMID 24549054, PMID 7772607, PMID 14702039